A KEGG organism pathway
Organism: Serratia fonticola DSM 4576 (Prokaryotes > Bacteria > Enterobacteria > Serratia)
Projected from a reference pathway through KEGG orthologs, so not all of it need apply to this organism.

[Reaction sequence 1]
1) Phenylacetic acid => Phenylacetyl-CoA. ATP + Phenylacetic acid + CoA <=> AMP + Diphosphate + Phenylacetyl-CoA (R02539, EC 6.2.1.30). Catalysed by phenylacetate-CoA ligase: WN53_24255.
2) Phenylacetyl-CoA => 2-(1,2-Epoxy-1,2-dihydrophenyl)acetyl-CoA. Phenylacetyl-CoA + Oxygen + NADPH + H+ <=> 2-(1,2-Epoxy-1,2-dihydrophenyl)acetyl-CoA + H2O + NADP+ (R09838, EC 1.14.13.149). Catalysed by ring-1,2-phenylacetyl-CoA epoxidase subunit PaaA: paaA (WN53_24205); ring-1,2-phenylacetyl-CoA epoxidase subunit PaaB: paaB (WN53_24210); ring-1,2-phenylacetyl-CoA epoxidase subunit PaaC: WN53_24215; ring-1,2-phenylacetyl-CoA epoxidase subunit PaaD: WN53_24220; ring-1,2-phenylacetyl-CoA epoxidase subunit PaaE: WN53_24225.
3) 2-(1,2-Epoxy-1,2-dihydrophenyl)acetyl-CoA <=> 2-Oxepin-2(3H)-ylideneacetyl-CoA (R09837, EC 5.3.3.18). Catalysed by 2-(1,2-epoxy-1,2-dihydrophenyl)acetyl-CoA isomerase: WN53_24235.
4) 2-Oxepin-2(3H)-ylideneacetyl-CoA => 3-Oxo-5,6-dehydrosuberyl-CoA semialdehyde. 2-Oxepin-2(3H)-ylideneacetyl-CoA + H2O <=> 3-Oxo-5,6-dehydrosuberyl-CoA semialdehyde (R09836, EC 3.3.2.12). Catalysed by oxepin-CoA hydrolase / 3-oxo-5,6-dehydrosuberyl-CoA semialdehyde dehydrogenase: WN53_24200.
5) 3-Oxo-5,6-dehydrosuberyl-CoA semialdehyde => 3-Oxo-5,6-dehydrosuberyl-CoA. 3-Oxo-5,6-dehydrosuberyl-CoA semialdehyde + NADP+ + H2O <=> 3-Oxo-5,6-dehydrosuberyl-CoA + NADPH + H+ (R09820, EC 1.2.1.91). Catalysed by oxepin-CoA hydrolase / 3-oxo-5,6-dehydrosuberyl-CoA semialdehyde dehydrogenase: WN53_24200.
6) 3-Oxo-5,6-dehydrosuberyl-CoA => 5-Carboxy-2-pentenoyl-CoA. 3-Oxo-5,6-dehydrosuberyl-CoA + CoA <=> 5-Carboxy-2-pentenoyl-CoA + Acetyl-CoA (R09839, EC 2.3.1.223). Catalysed by 3-oxo-5,6-didehydrosuberyl-CoA/3-oxoadipyl-CoA thiolase: WN53_24250; 2-(1,2-epoxy-1,2-dihydrophenyl)acetyl-CoA isomerase: WN53_24235.
7) 5-Carboxy-2-pentenoyl-CoA => (3S)-3-Hydroxyadipyl-CoA. 5-Carboxy-2-pentenoyl-CoA + H2O <=> (3S)-3-Hydroxyadipyl-CoA (R06942, EC 4.2.1.17). Catalysed by enoyl-CoA hydratase: WN53_24230.
8) (3S)-3-Hydroxyadipyl-CoA => 3-Oxoadipyl-CoA. (3S)-3-Hydroxyadipyl-CoA + NAD+ <=> 3-Oxoadipyl-CoA + NADH + H+ (R06941, EC 1.1.1.157). Catalysed by 3-hydroxybutyryl-CoA dehydrogenase: WN53_24240.
9) 3-Oxoadipyl-CoA => Succinyl-CoA. Succinyl-CoA + Acetyl-CoA <=> CoA + 3-Oxoadipyl-CoA (R00829, EC 2.3.1.174). Catalysed by 3-oxo-5,6-didehydrosuberyl-CoA/3-oxoadipyl-CoA thiolase: WN53_24250.

[Reaction sequence 2 (genes listed for only part of it)]
1) trans-Cinnamate => cis-3-(3-Carboxyethenyl)-3,5-cyclohexadiene-1,2-diol. trans-Cinnamate + Oxygen + NADH + H+ <=> cis-3-(3-Carboxyethenyl)-3,5-cyclohexadiene-1,2-diol + NAD+ (R06783, EC 1.14.12.19). Catalysed by 3-phenylpropionate/trans-cinnamate dioxygenase ferredoxin reductase component: WN53_15160, WN53_02595; 3-phenylpropionate/trans-cinnamate dioxygenase subunit alpha: WN53_15140; 3-phenylpropionate/trans-cinnamate dioxygenase subunit beta: WN53_15145; 3-phenylpropionate/trans-cinnamate dioxygenase ferredoxin component: WN53_15150.
2) cis-3-(3-Carboxyethenyl)-3,5-cyclohexadiene-1,2-diol => trans-2,3-Dihydroxycinnamate. cis-3-(3-Carboxyethenyl)-3,5-cyclohexadiene-1,2-diol + NAD+ <=> trans-2,3-Dihydroxycinnamate + NADH + H+ (R06785, EC 1.3.1.87). Catalysed by 2,3-dihydroxy-2,3-dihydrophenylpropionate dehydrogenase: WN53_15155.
3) From the substrate of step 1: trans-Cinnamate => trans-3-Hydroxycinnamate. Reaction R06781. No gene is listed for this step.
4) trans-3-Hydroxycinnamate => trans-2,3-Dihydroxycinnamate. Reaction R06787. No gene is listed for this step.
5) trans-2,3-Dihydroxycinnamate => 2-Hydroxy-6-ketononatrienedioate. trans-2,3-Dihydroxycinnamate + Oxygen <=> 2-Hydroxy-6-ketononatrienedioate (R06788, EC 1.13.11.16). Catalysed by 2,3-dihydroxyphenylpropionate 1,2-dioxygenase: mhpB (WN53_15165).
6) 2-Hydroxy-6-ketononatrienedioate => 2-Hydroxy-2,4-pentadienoate. 2-Hydroxy-6-ketononatrienedioate + H2O <=> 2-Hydroxy-2,4-pentadienoate + Fumarate (R06789, EC 3.7.1.14). Catalysed by 2-hydroxy-6-oxonona-2,4-dienedioate hydrolase: WN53_15170.
7) 2-Hydroxy-2,4-pentadienoate => 4-Hydroxy-2-oxopentanoate. 2-Hydroxy-2,4-pentadienoate + H2O <=> 4-Hydroxy-2-oxopentanoate (R02601, EC 4.2.1.80). Catalysed by 2-keto-4-pentenoate hydratase: WN53_15175.
8) 4-Hydroxy-2-oxopentanoate => Acetaldehyde. Acetaldehyde + Pyruvate <=> 4-Hydroxy-2-oxopentanoate (R00750, EC 4.1.3.39). Catalysed by 4-hydroxy 2-oxovalerate aldolase: WN53_15185.
9) Acetaldehyde <=> Acetyl-CoA. Acetaldehyde + CoA + NAD+ <=> Acetyl-CoA + NADH + H+ (R00228, EC 1.2.1.10). Catalysed by acetaldehyde dehydrogenase: WN53_15180.

[Further reactions]
  3-(2,3-Dihydroxyphenyl)propanoate => 2-Hydroxy-6-oxonona-2,4-diene-1,9-dioate. 3-(2,3-Dihydroxyphenyl)propanoate + Oxygen <=> 2-Hydroxy-6-oxonona-2,4-diene-1,9-dioate (R04376, EC 1.13.11.16). Catalysed by 2,3-dihydroxyphenylpropionate 1,2-dioxygenase: mhpB.
  2-Hydroxy-6-oxonona-2,4-diene-1,9-dioate => Succinate + 2-Hydroxy-2,4-pentadienoate. 2-Hydroxy-2,4-pentadienoate + Succinate <=> 2-Hydroxy-6-oxonona-2,4-diene-1,9-dioate + H2O (R02603, EC 3.7.1.14). Catalysed by 2-hydroxy-6-oxonona-2,4-dienedioate hydrolase: WN53_15170.
  Phenylpropanoate => cis-3-(Carboxy-ethyl)-3,5-cyclo-hexadiene-1,2-diol. Phenylpropanoate + Oxygen + NADH + H+ <=> cis-3-(Carboxy-ethyl)-3,5-cyclo-hexadiene-1,2-diol + NAD+ (R06782, EC 1.14.12.19). Catalysed by 3-phenylpropionate/trans-cinnamate dioxygenase ferredoxin reductase component: WN53_15160, WN53_02595; 3-phenylpropionate/trans-cinnamate dioxygenase subunit alpha: WN53_15140; 3-phenylpropionate/trans-cinnamate dioxygenase subunit beta: WN53_15145; 3-phenylpropionate/trans-cinnamate dioxygenase ferredoxin component: WN53_15150.
  cis-3-(Carboxy-ethyl)-3,5-cyclo-hexadiene-1,2-diol => 3-(2,3-Dihydroxyphenyl)propanoate. cis-3-(Carboxy-ethyl)-3,5-cyclo-hexadiene-1,2-diol + NAD+ <=> 3-(2,3-Dihydroxyphenyl)propanoate + NADH + H+ (R06784, EC 1.3.1.87). Catalysed by 2,3-dihydroxy-2,3-dihydrophenylpropionate dehydrogenase: WN53_15155.
  Phenylacetyl-CoA => Phenylacetic acid. Phenylacetyl-CoA + H2O <=> Phenylacetic acid + CoA (R09840, EC 3.1.2.-). Catalysed by acyl-CoA thioesterase: WN53_24245.
  Phenylpyruvate <=> L-Phenylalanine. L-Phenylalanine + 2-Oxoglutarate <=> Phenylpyruvate + L-Glutamate (R00694, EC 2.6.1.1, 2.6.1.57, 2.6.1.9). Catalysed by aspartate aminotransferase: WN53_17920; histidinol-phosphate aminotransferase: WN53_17360; aromatic-amino-acid transaminase: WN53_05380, WN53_24275.
  D-Phenylalanine => Phenylpyruvate. D-Phenylalanine + H2O + Quinone <=> Phenylpyruvate + Ammonia + Hydroquinone (R01374, EC 1.4.5.1). Catalysed by D-amino-acid dehydrogenase: WN53_22460.
  Phenylacetaldehyde <=> Phenylacetic acid. Phenylacetaldehyde + NAD+ + H2O <=> Phenylacetic acid + NADH + H+ (R02536, EC 1.2.1.39). Catalysed by phenylacetaldehyde dehydrogenase: WN53_04845, WN53_13890.
  2-Phenylacetamide => Phenylacetic acid. 2-Phenylacetamide + H2O <=> Phenylacetic acid + Ammonia (R02540, EC 3.5.1.4). Catalysed by amidase: WN53_04985.
  L-Phenylalanine => N-Acetyl-L-phenylalanine. Acetyl-CoA + L-Phenylalanine <=> CoA + N-Acetyl-L-phenylalanine (R00693, EC 2.3.1.53). Catalysed by L-phenylalanine/L-methionine N-acetyltransferase: WN53_06425.
  Phenethylamine <=> Phenylacetaldehyde. Phenethylamine + Oxygen + H2O <=> Phenylacetaldehyde + Ammonia + Hydrogen peroxide (R02613, EC 1.4.3.21). Catalysed by primary-amine oxidase: tynA (WN53_13885).

This pathway is Phenylalanine metabolism - Serratia fonticola DSM 4576.
KEGG pathway sfw00360
Class: Metabolism > Amino acid metabolism

[Modules complete in this genome]
  Trans-cinnamate degradation, trans-cinnamate => acetyl-CoA (M00545)
  Phenylacetate degradation, phenylaxetate => acetyl-CoA/succinyl-CoA (M00878)
